Citrate cycle (TCA cycle) in an organism or community that the file does not name
Subsystem of matlab (SysBioChalmers/nomenclature-toolbox), a genome-scale metabolic model of an organism or community that the file does not name. It holds 5 reactions and 7 genes.
The model file names no subsystems; reactions are grouped by the subsystem or pathway that their identifiers have in BiGG, VMH, KEGG or MetaCyc, so a group may be only a fragment of its pathway.

- NADP + Isocitrate <=> H+ + Oxalosuccinate + NADPH in the cytosol. Isocitrate:NADP+ oxidoreductase (decarboxylating) (EC 1.1.1.42), encoded by kb|g.23407.CDS.1085 or kb|g.23407.CDS.1721 or kb|g.23407.CDS.1879.
- H+ + Oxalosuccinate => CO2 + 2-Oxoglutarate in the cytosol. Oxalosuccinate:NADP+ oxidoreductase (decarboxylating) (EC 1.1.1.42, 4.1.1.-), encoded by kb|g.23407.CDS.1085 or kb|g.23407.CDS.1721 or kb|g.23407.CDS.1879.
- Isocitrate <=> H2O + cis-Aconitate in the cytosol. isocitrate hydro-lyase (EC 4.2.1.3), encoded by unknown gene and (kb|g.23407.CDS.1513 or kb|g.23407.CDS.1243 or kb|g.23407.CDS.1824).
- Citrate <=> H2O + cis-Aconitate in the cytosol. citrate hydro-lyase (EC 4.2.1.3, 4.2.1.4), encoded by unknown gene and (kb|g.23407.CDS.1513 or kb|g.23407.CDS.1243 or kb|g.23407.CDS.1824).
- Acetyl-CoA + H2O + Oxaloacetate => H+ + CoA + Citrate in the cytosol. Citrate oxaloacetate-lyase ((pro-3S)-CH2COO- -> acetyl-CoA) (EC 2.3.3.1, 2.3.3.16, 2.3.3.3), encoded by kb|g.23407.CDS.1861.